Inositol phosphate metabolism - Listeria monocytogenes J1816 (serotype 4b)
KEGG pathway lmoj00562
Organism: Listeria monocytogenes J1816 (serotype 4b) (Prokaryotes > Bacteria > Bacilli > Listeria)
Genes are placed on KEGG's reference pathway by orthology. The organism may not use every step.
Class: Metabolism > Carbohydrate metabolism

Reactions:
  1D-myo-Inositol 3-phosphate => myo-Inositol. 1D-myo-Inositol 3-phosphate + H2O <=> myo-Inositol + Orthophosphate (R01187, EC 3.1.3.25). Catalysed by myo-inositol-1(or 4)-monophosphatase: LM220_06032.
  1-Phosphatidyl-D-myo-inositol => Inositol 1-phosphate. 1-Phosphatidyl-D-myo-inositol + H2O <=> Inositol 1-phosphate + 1,2-Diacyl-sn-glycerol (R03332, EC 3.1.4.3, 4.6.1.13). Catalysed by phospholipase C: LM220_22335; 1-phosphatidylinositol phosphodiesterase: LM220_06567.
  Inositol 1-phosphate => myo-Inositol. Inositol 1-phosphate + H2O <=> myo-Inositol + Orthophosphate (R01185, EC 3.1.3.25). Catalysed by myo-inositol-1(or 4)-monophosphatase: LM220_06032.
  3D-3,5/4-Trihydroxycyclohexane-1,2-dione => 5-Deoxy-D-glucuronate. 3D-3,5/4-Trihydroxycyclohexane-1,2-dione + H2O <=> 5-Deoxy-D-glucuronate (R08603, EC 3.7.1.22). Catalysed by 3D-(3,5/4)-trihydroxycyclohexane-1,2-dione acylhydrolase (decyclizing): LM220_05227.
  5-Deoxy-D-glucuronate <=> 2-Deoxy-5-keto-D-gluconic acid (R08503, EC 5.3.1.30). Catalysed by 5-deoxy-glucuronate isomerase: LM220_05217.
  2-Deoxy-5-keto-D-gluconic acid => 2-Deoxy-5-keto-D-gluconic acid 6-phosphate. 2-Deoxy-5-keto-D-gluconic acid + ATP <=> 2-Deoxy-5-keto-D-gluconic acid 6-phosphate + ADP (R05661, EC 2.7.1.92). Catalysed by 5-dehydro-2-deoxygluconokinase: LM220_05222.
  2-Deoxy-5-keto-D-gluconic acid 6-phosphate => Glycerone phosphate + 3-Oxopropanoate. 2-Deoxy-5-keto-D-gluconic acid 6-phosphate <=> 3-Oxopropanoate + Glycerone phosphate (R05378, EC 4.1.2.29). Catalysed by 6-phospho-5-dehydro-2-deoxy-D-gluconate aldolase: LM220_14476.
  3-Oxopropanoate => Acetyl-CoA. 3-Oxopropanoate + CoA + NAD+ <=> Acetyl-CoA + CO2 + NADH + H+ (R00705, EC 1.2.1.18, 1.2.1.27). Catalysed by malonate-semialdehyde dehydrogenase (acetylating) / methylmalonate-semialdehyde dehydrogenase: LM220_05212.
  3-Oxopropanoate => Acetyl-CoA. 3-Oxopropanoate + CoA + NADP+ <=> Acetyl-CoA + CO2 + NADPH + H+ (R00706, EC 1.2.1.18). Catalysed by malonate-semialdehyde dehydrogenase (acetylating) / methylmalonate-semialdehyde dehydrogenase: LM220_05212.
  Glycerone phosphate => D-Glyceraldehyde 3-phosphate. D-Glyceraldehyde 3-phosphate <=> Glycerone phosphate (R01015, EC 5.3.1.1). Catalysed by triosephosphate isomerase (TIM): LM220_05017, tpiA (LM220_14092).
  myo-Inositol 4-phosphate => myo-Inositol. myo-Inositol 4-phosphate + H2O <=> myo-Inositol + Orthophosphate (R01186, EC 3.1.3.25). Catalysed by myo-inositol-1(or 4)-monophosphatase: LM220_06032.
